One subsystem of 1174 (emmaatlls/git_repository_emma), a genome-scale metabolic model of an organism or community that the file does not name: 3 reactions and 3 genes.
The model file names no subsystems; reactions are grouped by the subsystem or pathway that their identifiers have in BiGG, VMH, KEGG or MetaCyc, so a group may be only a fragment of its pathway.

- Pyridoxamine + Pyruvate <=> L-Alanine + Pyridoxal in the cytosol. Pyridoxamine-pyruvic transaminase, encoded by CMLODL_04015.
- H+ + Nicotinamide adenine dinucleotide phosphate - reduced + Pyridoxal => Nicotinamide adenine dinucleotide phosphate + Pyridoxine in the cytosol. Pyridoxine:NADP+ 4-oxidoreductase (EC 1.1.1.65), encoded by CMLODL_03220.
- O2 + Pyridoxine => Hydrogen peroxide + Pyridoxal in the cytosol. Pyridoxine oxidase (EC 1.1.3.12, 1.4.3.5), encoded by CMLODL_03706.

Genes: CMLODL_04015, CMLODL_03706, CMLODL_03220

Subsystem: Vitamin B6 metabolism